Glycolysis / Gluconeogenesis in Bacillus coagulans 36D1
Subsystem of Path2Models BMID000000141811, a genome-scale metabolic model of Bacillus coagulans 36D1. It holds 47 reactions and 82 genes.
The model assigns no subsystems; reactions are grouped by the KEGG pathway of their KEGG reaction, so a group may be only a fragment of its pathway. Arrows are two-way because the pipeline did not curate directions.

reaction | equation | compartment | EC | gene rule | PMID
MNXR2184_i: D-fructose-1,6-bisphosphate D-glyceraldehyde-3-phosphate-lyase (glycerone-phosphate-forming) | D-fructofuranose 1,6-bisphosphate(4-) <=> D-glyceraldehyde 3-phosphate + glycerone phosphate | intracellular | 4.1.2.13 | Bcoa_1434 or Bcoa_1843 or MetaCyc_GH5A_1419_MONOMER or MetaCyc_GH5A_1816_MONOMER | -
MNXR2549_i: D-glyceraldehyde-3-phosphate:NAD+ oxidoreductase (phosphorylating) | H(+) + NADH(2-) + 3-phosphonato-D-glyceroyl phosphate(4-) <=> D-glyceraldehyde 3-phosphate + NAD(+) + phosphate | intracellular | 1.2.1.12, 1.2.1.13, 1.2.1.59 | Bcoa_2217 or Bcoa_2527 or MetaCyc_GH5A_2186_MONOMER or MetaCyc_GH5A_2493_MONOMER | -
MNXR5115_i: D-glyceraldehyde-3-phosphate aldose-ketose-isomerase | glycerone phosphate <=> D-glyceraldehyde 3-phosphate | intracellular | 5.3.1.1 | Bcoa_2219 or MetaCyc_GH5A_2188_MONOMER | -
MNXR2550_i: D-glyceraldehyde-3-phosphate:NADP+ oxidoreductase (phosphorylating) | H(+) + 3-phosphonato-D-glyceroyl phosphate(4-) + NADPH <=> NADP(+) + D-glyceraldehyde 3-phosphate + phosphate | intracellular | 1.2.1.13, 1.2.1.59 | Bcoa_2217 or Bcoa_2527 or MetaCyc_GH5A_2186_MONOMER or MetaCyc_GH5A_2493_MONOMER | -
MNXR6972_i: D-glyceraldehyde 3-phosphate:NADP+ oxidoreductase | H2O + NADP(+) + D-glyceraldehyde 3-phosphate <=> 2 H(+) + 3-phospho-D-glycerate + NADPH | intracellular | 1.2.1.9 | MetaCyc_GH5A_2186_MONOMER or MetaCyc_GH5A_2493_MONOMER | -
MNXR4195_i: 2-Phospho-D-glycerate 2,3-phosphomutase | 3-phospho-D-glycerate <=> 2-phospho-D-glycerate | intracellular | 5.4.2.1, 5.4.2.4 | Bcoa_2220 or MetaCyc_GH5A_1918_MONOMER or MetaCyc_GH5A_2189_MONOMER | -
MNXR1898_i: 2-phospho-D-glycerate hydro-lyase (phosphoenolpyruvate-forming) | H2O + phosphoenolpyruvate <=> 2-phospho-D-glycerate | intracellular | 4.2.1.11 | Bcoa_2221 or MetaCyc_GH5A_2190_MONOMER | -
MNXR4189_i: ATP:3-phospho-D-glycerate 1-phosphotransferase | 3-phosphonato-D-glyceroyl phosphate(4-) + ADP <=> 3-phospho-D-glycerate + ATP | intracellular | 2.7.2.3 | Bcoa_2218 or MetaCyc_GH5A_2187_MONOMER | -
MNXR8399_i: D-glyceraldehyde-3-phosphate:ferredoxin oxidoreductase | 2 H(+) + 3-phospho-D-glycerate + 2 reduced ferredoxin <=> 2 oxidized ferredoxin + H2O + D-glyceraldehyde 3-phosphate | intracellular | 1.2.7.5, 1.2.7.6 | - | -
MNXR56605_i: pyruvate:ferredoxin 2-oxidoreductase (CoA-acetylating) | H(+) + CO(2) + reduced ferredoxin + acetyl-CoA(4-) <=> CoA + oxidized ferredoxin + pyruvate | intracellular | 1.2.7.-, 1.2.7.1 | Bcoa_0220 or Bcoa_0221 or Bcoa_0222 or Bcoa_0223 or Bcoa_2164 or Bcoa_2874 or Bcoa_3110 or Bcoa_3111 or Bcoa_3112 or Bcoa_3113 | -
MNXR59103_i: pyruvate:thiamin diphosphate acetaldehydetransferase (decarboxylating) | H(+) + H(+) + pyruvate + Thiamine diphosphate <=> CO(2) + 2-Hydroxyethyl-ThPP | intracellular | 1.2.4.1, 2.2.1.6, 4.1.1.1 | Bcoa_0222 or Bcoa_0223 or Bcoa_3112 or Bcoa_3113 or Bcoa_2055 or Bcoa_2056 or Bcoa_2134 or Bcoa_0220 or Bcoa_0221 or Bcoa_2874 or Bcoa_3110 or Bcoa_3111 | -
MNXR59470_i: R03270 | H(+) + [Dihydrolipoyllysine-residue acetyltransferase] S-acetyldihydrolipoyllysine + Thiamine diphosphate <=> 2-Hydroxyethyl-ThPP + Enzyme N6-(lipoyl)lysine | intracellular | 1.2.4.1 | Bcoa_0222 or Bcoa_0223 or Bcoa_3112 or Bcoa_3113 or Bcoa_0220 or Bcoa_0221 or Bcoa_2874 or Bcoa_3110 or Bcoa_3111 | -
MNXR60456_i: enzyme N6-(dihydrolipoyl)lysine:NAD+ oxidoreductase | H(+) + NADH(2-) + Enzyme N6-(lipoyl)lysine <=> dihydrolipoylprotein + NAD(+) | intracellular | 1.8.1.4 | Bcoa_0220 or Bcoa_2874 or Bcoa_3110 or Bcoa_3251 or Bcoa_3252 or Bcoa_2875 or Bcoa_2876 or Bcoa_2877 or Bcoa_0221 or Bcoa_0222 or Bcoa_0223 or Bcoa_3111 or Bcoa_3112 or Bcoa_3113 | -
MNXR15075_i: acetyl-CoA:enzyme N6-(dihydrolipoyl)lysine S-acetyltransferase | dihydrolipoylprotein + acetyl-CoA(4-) <=> CoA + [Dihydrolipoyllysine-residue acetyltransferase] S-acetyldihydrolipoyllysine | intracellular | 2.3.1.12 | Bcoa_0221 or Bcoa_3111 or Bcoa_0220 or Bcoa_0222 or Bcoa_0223 or Bcoa_2874 or Bcoa_3110 or Bcoa_3112 or Bcoa_3113 | -
MNXR657_i: Acetaldehyde:NAD+ oxidoreductase | H2O + acetaldehyde + NAD(+) <=> 2 H(+) + NADH(2-) + acetate | intracellular | 1.17.1.4, 1.2.1.18, 1.2.1.19, 1.2.1.21, 1.2.1.22, 1.2.1.24, 1.2.1.28, 1.2.1.3, 1.2.1.31, 1.2.1.32, 1.2.1.36, 1.2.1.39, 1.2.1.41, 1.2.1.46, 1.2.1.47, 1.2.1.48, 1.2.1.5, 1.2.1.69, 1.2.1.8, 1.5.1.12 | Bcoa_2334 or MetaCyc_GH5A_393_MONOMER or MetaCyc_GH5A_1691_MONOMER or MetaCyc_GH5A_2043_MONOMER or MetaCyc_GH5A_2302_MONOMER or MetaCyc_GH5A_2799_MONOMER or MetaCyc_GH5A_3212_MONOMER or MetaCyc_GH5A_3280_MONOMER | -
MNXR453_i: Acetate:CoA ligase (AMP-forming) | diphosphate(3-) + AMP + acetyl-CoA(4-) <=> CoA + acetate + ATP | intracellular | 6.2.1.1 | Bcoa_1869 or Bcoa_2464 or Bcoa_2494 or MetaCyc_GH5A_1842_MONOMER | -
MNXR658_i: Acetaldehyde:NADP+ oxidoreductase | H2O + NADP(+) + acetaldehyde <=> 2 H(+) + acetate + NADPH | intracellular | 1.2.1.3, 1.2.1.4, 1.2.1.5 | Bcoa_2334 | -
MNXR9724_i: Acetate:CoA ligase (ADP-forming) | CoA + acetate + ATP <=> acetyl-CoA(4-) + ADP + phosphate | intracellular | 6.2.1.13 | Bcoa_1869 or Bcoa_2464 or Bcoa_2494 | -
MNXR648_i: ethanol:NAD+ oxidoreductase | H(+) + NADH(2-) + acetaldehyde <=> ethanol + NAD(+) | intracellular | 1.1.1.1, 1.1.1.6, 1.1.1.71, 1.1.1.78 | Bcoa_0619 or Bcoa_0855 or Bcoa_1666 or Bcoa_2165 or Bcoa_2597 or MetaCyc_GH5A_597_MONOMER or MetaCyc_GH5A_785_MONOMER or MetaCyc_GH5A_1752_MONOMER or MetaCyc_GH5A_2112_MONOMER or MetaCyc_GH5A_2518_MONOMER | -
MNXR649_i: Ethanol:NADP+ oxidoreductase | H(+) + NADPH + acetaldehyde <=> ethanol + NADP(+) | intracellular | 1.1.1.1, 1.1.1.184, 1.1.1.191, 1.1.1.2, 1.1.1.21, 1.1.1.215, 1.1.1.263, 1.1.1.265, 1.1.1.283, 1.1.1.71, 1.1.1.72, 1.1.1.79, 1.1.1.91 | Bcoa_0619 or Bcoa_0855 or Bcoa_1666 or Bcoa_2165 or Bcoa_2597 | -
MNXR59803_i: ethanol:cytochrome c oxidoreductase | 2 H(+) + 2 ferrocytochrome c + acetaldehyde <=> 2 ferricytochrome c + ethanol | intracellular | 1.1.2.8 | Bcoa_0619 or Bcoa_0855 or Bcoa_1666 or Bcoa_2165 or Bcoa_2597 | -
MNXR61040_i: ethanol:cytochrome c oxidoreductase | 2 H(+) + 2 a reduced cytochrome cL + acetaldehyde <=> ethanol + 2 Cytochrome cL | intracellular | 1.1.2.7 | Bcoa_0619 or Bcoa_0855 or Bcoa_1666 or Bcoa_2165 or Bcoa_2597 | -
MNXR3215_i: (S)-Lactate:NAD+ oxidoreductase | H(+) + NADH(2-) + pyruvate <=> (S)-lactate + NAD(+) | intracellular | 1.1.1.27 | Bcoa_0653 or Bcoa_3093 or MetaCyc_GH5A_650_MONOMER | -
MNXR4383_i: ATP:oxaloacetate carboxy-lyase (transphosphorylating;phosphoenolpyruvate-forming) | CO(2) + ADP + phosphoenolpyruvate <=> ATP + oxaloacetate | intracellular | 4.1.1.49 | Bcoa_2417 or Bcoa_0655 or MetaCyc_GH5A_652_MONOMER or MetaCyc_GH5A_2383_MONOMER | -
MNXR55831_i: GTP:oxaloacetate carboxy-lyase (adding GTP;phosphoenolpyruvate-forming) | H(+) + oxaloacetate + GTP <=> CO(2) + GDP(2-) + phosphoenolpyruvate | intracellular | 4.1.1.32 | Bcoa_0655 or Bcoa_2417 or MetaCyc_GH5A_652_MONOMER | -
MNXR57656_i: ITP:oxaloacetate carboxy-lyase (adding ITP; phosphoenolpyruvate-forming) | H(+) + CO(2) + phosphoenolpyruvate + IDP <=> ITP(3-) + oxaloacetate | intracellular | 4.1.1.32, 4.1.1.49 | Bcoa_0655 or Bcoa_2417 | -
MNXR4545_i: ATP:pyruvate 2-O-phosphotransferase | pyruvate + ATP <=> H(+) + ADP + phosphoenolpyruvate | intracellular | 2.7.1.40 | Bcoa_2517 or Bcoa_2959 or MetaCyc_GH5A_2483_MONOMER | -
MNXR39694_i: ATP:D-fructose-6-phosphate 1-phosphotransferase | H(+) + D-fructofuranose 1,6-bisphosphate(4-) + ADP <=> ATP + beta-D-fructofuranose 6-phosphate(2-) | intracellular | 2.7.1.11 | Bcoa_2516 or Bcoa_1437 or MetaCyc_GH5A_2482_MONOMER | -
MNXR39683_i: D-Fructose-1,6-bisphosphate 1-phosphohydrolase | H2O + D-fructofuranose 1,6-bisphosphate(4-) <=> beta-D-fructofuranose 6-phosphate(2-) + phosphate | intracellular | 3.1.3.11 | Bcoa_1437 or Bcoa_2516 or MetaCyc_GH5A_1422_MONOMER | -
MNXR35757_i: alpha-D-Glucose 6-phosphate ketol-isomerase | beta-D-fructofuranose 6-phosphate(2-) <=> alpha-D-glucose 6-phosphate(2-) | intracellular | 5.3.1.9 | Bcoa_2331 | -
MNXR15133_i: Protein-N(pai)-phosphohistidine:sugar N(pai)-phosphotransferase | 2 H(+) + alpha-D-glucose 6-phosphate(2-) + Protein histidine <=> D-glucopyranose + Protein N(pi)-phospho-L-histidine | intracellular | 2.7.1.69 | Bcoa_1052 or Bcoa_1807 or Bcoa_1809 | -
MNXR15929_i: Protein-N(pai)-phosphohistidine:sugar N(pai)-phosphotransferase | 2 H(+) + arbutin 6-phosphate + Protein histidine <=> hydroquinone O-beta-D-glucopyranoside + Protein N(pi)-phospho-L-histidine | intracellular | 2.7.1.69 | Bcoa_1052 or Bcoa_1809 | -
MNXR59641_i: Protein-N(pai)-phosphohistidine:sugar N(pai)-phosphotransferase | 2 H(+) + salicin-6-phosphate + Protein histidine <=> salicin + Protein N(pi)-phospho-L-histidine | intracellular | 2.7.1.69 | Bcoa_1052 or Bcoa_1809 | -
MNXR34277_i: alpha-D-Glucose 1-phosphate 1,6-phosphomutase | alpha-D-glucose 6-phosphate(2-) <=> alpha-D-glucose 1-phosphate(2-) | intracellular | 5.4.2.10, 5.4.2.2, 5.4.2.5, 5.4.2.6, 5.4.2.8 | Bcoa_0672 or MetaCyc_GH5A_669_MONOMER | -
MNXR6501_i: alpha-D-Glucose 6-phosphate ketol-isomerase | alpha-D-glucose 6-phosphate(2-) <=> beta-D-glucose 6-phosphate(2-) | intracellular | 5.1.3.15, 5.3.1.9 | Bcoa_2331 | -
MNXR31472_i: D-glucose-6-phosphate aldose-ketose-isomerase | beta-D-fructofuranose 6-phosphate(2-) <=> beta-D-glucose 6-phosphate(2-) | intracellular | 5.3.1.9 | Bcoa_2331 or MetaCyc_GH5A_2299_MONOMER | -
MNXR5673_i: ATP:beta-D-glucose 6-phosphotransferase | H(+) + beta-D-glucose 6-phosphate(2-) + ADP <=> beta-D-glucose + ATP | intracellular | 2.7.1.1, 2.7.1.2 | Bcoa_2809 or MetaCyc_GH5A_2774_MONOMER | -
MNXR6549_i: D-glucose 1-epimerase | beta-D-glucose <=> alpha-D-glucose | intracellular | 5.1.3.3 | Bcoa_0542 | -
MNXR14890_i: ATP:alpha-D-glucose 6-phosphotransferase | H(+) + alpha-D-glucose 6-phosphate(2-) + ADP <=> ATP + alpha-D-glucose | intracellular | 2.7.1.1, 2.7.1.2 | Bcoa_2809 | -
MNXR14892_i: alpha-D-Glucose 6-phosphate phosphohydrolase | H2O + alpha-D-glucose 6-phosphate(2-) <=> phosphate + alpha-D-glucose | intracellular | 3.1.3.9 | Bcoa_2809 | -
MNXR14977_i: Polyphosphate:D-glucose 6-phosphotransferase | an oligophosphate + alpha-D-glucose <=> an oligophosphate + alpha-D-glucose 6-phosphate(2-) | intracellular | 2.7.1.63 | Bcoa_2809 | -
MNXR14975_i: Polyphosphate:D-glucose 6-phosphotransferase | beta-D-glucose + an oligophosphate <=> an oligophosphate + beta-D-glucose 6-phosphate(2-) | intracellular | 2.7.1.63 | Bcoa_2809 | -
MNXR15930_i: Arbutin 6-phosphate glucohydrolase | H2O + arbutin 6-phosphate <=> hydroquinone + beta-D-glucose 6-phosphate(2-) | intracellular | 3.2.1.86 | Bcoa_0689 | -
MNXR54928_i: Salicin 6-phosphate glucohydrolase | H2O + salicin-6-phosphate <=> salicyl alcohol + beta-D-glucose 6-phosphate(2-) | intracellular | 3.2.1.86 | Bcoa_0689 | -
MNXR18585_i: ADP:D-glucose 6-phosphotransferase | H(+) + AMP + beta-D-glucose 6-phosphate(2-) <=> beta-D-glucose + ADP | intracellular | 2.7.1.147 | Bcoa_2809 | -
MNXR18584_i: ADP:D-glucose 6-phosphotransferase | H(+) + AMP + alpha-D-glucose 6-phosphate(2-) <=> ADP + alpha-D-glucose | intracellular | 2.7.1.147 | Bcoa_2809 | -
MNXR39702_i: ADP:D-fructose-6-phosphate 1-phosphotransferase | H(+) + AMP + D-fructofuranose 1,6-bisphosphate(4-) <=> ADP + beta-D-fructofuranose 6-phosphate(2-) | intracellular | 2.7.1.146 | Bcoa_1437 or Bcoa_2516 | -